12918_2017_441_MOESM3_ESM (jcapels/boimmg): Amino sugar and nucleotide sugar metabolism
Organism: an organism or community that the file does not name
9 reactions and 8 genes.

1. UDP-L-arabinose 4-epimerase, EC 5.1.3.5
   UDP-D-xylose ⇌ UDP-L-arabinose  (cytoplasm)
   Genes: NSV4U003461.m.20000

2. UDP-L-arabinose degradation
   H2O + UDP-L-arabinose → L-Arabinose + H+ + UDP  (cytoplasm)

3. UDP-D-galactose:NAD+ 6-oxidoreductase, EC 1.1.1.-
   H2O + 2 NAD+ + UDP-galactose → 3 H+ + 2 NADH + UDP-D-galacturonate  (cytoplasm)
   Genes: NSV4U001032.m.15870

4. UTP:UTP-monosaccharide-1-phosphate uridylyltransferase, EC 2.7.7.37
   beta-L-Arabinose 1-phosphate + H+ + UDP → Phosphate + UDP-L-arabinose  (cytoplasm)
   Genes: evm.model.NODE_1293_length_138555_cov_23.791967.5

5. acetyl-CoA:D-glucosamine-6-phosphate N-acetyltransferase
   Acetyl-CoA + D-Glucosamine 6-phosphate → N-Acetyl-D-glucosamine 6-phosphate + CoA + H+  (cytoplasm)

6. N-Acetyl-D-glucosamine 1-phosphate 1,6-phosphomutase, EC 5.4.2.3
   N-Acetyl-D-glucosamine 6-phosphate ⇌ N-Acetyl-D-glucosamine 1-phosphate  (cytoplasm)
   Genes: NSV4U003951.m.20786

7. UTP:N-acetyl-alpha-D-glucosamine-1-phosphate uridylyltransferase, EC 2.7.7.23
   N-Acetyl-D-glucosamine 1-phosphate + H+ + UTP ⇌ Diphosphate + UDP-N-acetyl-D-glucosamine  (cytoplasm)
   Genes: evm.model.NODE_3280_length_6735_cov_35.639942.1 or evm.model.NODE_3280_length_6735_cov_35.639942.2

8. D-glucosamine-6-phosphate aminohydrolase (ketol isomerizing), EC 3.5.99.6
   D-Glucosamine 6-phosphate + H2O ⇌ beta-D-Fructose 6-phosphate + Ammonium  (cytoplasm)
   Genes: NSV4U011949.m.30754 Closed in the default model.

9. L-glutamine:D-fructose-6-phosphate isomerase (deaminating), EC 2.6.1.16
   beta-D-Fructose 6-phosphate + L-Glutamine → D-Glucosamine 6-phosphate + L-Glutamate  (cytoplasm)
   Genes: evm.model.NODE_8032_length_56989_cov_34.383003.11

Genes: NSV4U003951.m.20786, NSV4U011949.m.30754, evm.model.NODE_8032_length_56989_cov_34.383003.11, NSV4U003461.m.20000, evm.model.NODE_3280_length_6735_cov_35.639942.1, evm.model.NODE_3280_length_6735_cov_35.639942.2, NSV4U001032.m.15870, evm.model.NODE_1293_length_138555_cov_23.791967.5